A KEGG organism pathway
Organism: Bacillus cereus FT9 (Prokaryotes > Bacteria > Bacilli > Bacillus)
Projected from a reference pathway through KEGG orthologs, so not all of it need apply to this organism.

Reaction sequence 1
(1) alpha-D-Glucose => alpha-D-Glucose 6-phosphate. ATP + alpha-D-Glucose <=> ADP + alpha-D-Glucose 6-phosphate (R01786, EC 2.7.1.2). Catalysed by glucokinase: BcrFT9_01505, BcrFT9_03348.
(2) alpha-D-Glucose 6-phosphate <=> D-Fructose 6-phosphate (R13199, EC 5.3.1.9). Catalysed by glucose-6-phosphate isomerase: BcrFT9_03908.
(3) D-Fructose 6-phosphate => D-Fructose 1,6-bisphosphate. ATP + D-Fructose 6-phosphate <=> ADP + D-Fructose 1,6-bisphosphate (R00756, EC 2.7.1.11). Catalysed by 6-phosphofructokinase 1: BcrFT9_03645.
(4) D-Fructose 1,6-bisphosphate <=> Glycerone phosphate + D-Glyceraldehyde 3-phosphate (R01068, EC 4.1.2.13). Catalysed by fructose-bisphosphate aldolase, class II: BcrFT9_04284.
(5) Glycerone phosphate <=> D-Glyceraldehyde 3-phosphate. D-Glyceraldehyde 3-phosphate <=> Glycerone phosphate (R01015, EC 5.3.1.1). Catalysed by triosephosphate isomerase (TIM): BcrFT9_04113.
(6) D-Glyceraldehyde 3-phosphate <=> 3-Phospho-D-glyceroyl phosphate. D-Glyceraldehyde 3-phosphate + Orthophosphate + NAD+ <=> 3-Phospho-D-glyceroyl phosphate + NADH + H+ (R01061, EC 1.2.1.12, 1.2.1.59). Catalysed by glyceraldehyde 3-phosphate dehydrogenase (phosphorylating): BcrFT9_04115; glyceraldehyde-3-phosphate dehydrogenase (NAD(P)+) (phosphorylating): BcrFT9_03630. Alternatively: D-Glyceraldehyde 3-phosphate + Orthophosphate + NADP+ <=> 3-Phospho-D-glyceroyl phosphate + NADPH + H+ (R01063, EC 1.2.1.59). Catalysed by glyceraldehyde-3-phosphate dehydrogenase (NAD(P)+) (phosphorylating): BcrFT9_03630.
(7) 3-Phospho-D-glyceroyl phosphate <=> 3-Phospho-D-glycerate. ATP + 3-Phospho-D-glycerate <=> ADP + 3-Phospho-D-glyceroyl phosphate (R01512, EC 2.7.2.3). Catalysed by phosphoglycerate kinase: BcrFT9_04114.
(8) 3-Phospho-D-glycerate <=> 2-Phospho-D-glycerate. 2-Phospho-D-glycerate <=> 3-Phospho-D-glycerate (R01518, EC 5.4.2.11, 5.4.2.12). Catalysed by 2,3-bisphosphoglycerate-dependent phosphoglycerate mutase: BcrFT9_01692, BcrFT9_01434, BcrFT9_03964, BcrFT9_02873; 2,3-bisphosphoglycerate-independent phosphoglycerate mutase: BcrFT9_04112.
(9) 2-Phospho-D-glycerate <=> Phosphoenolpyruvate. 2-Phospho-D-glycerate <=> Phosphoenolpyruvate + H2O (R00658, EC 4.2.1.11). Catalysed by enolase 1/2/3: BcrFT9_04111.
(10) Phosphoenolpyruvate => Pyruvate. ATP + Pyruvate <=> ADP + Phosphoenolpyruvate (R00200, EC 2.7.1.40). Catalysed by pyruvate kinase: BcrFT9_03644.

Reaction sequence 2
(1) Oxaloacetate => Phosphoenolpyruvate. ATP + Oxaloacetate <=> ADP + Phosphoenolpyruvate + CO2 (R00341, EC 4.1.1.49). Catalysed by phosphoenolpyruvate carboxykinase (ATP): BcrFT9_03791.
(2) Phosphoenolpyruvate <=> 2-Phospho-D-glycerate. Reaction R00658 (BcrFT9_04111), as in step 9 of reaction sequence 1.
(3) 2-Phospho-D-glycerate <=> 3-Phospho-D-glycerate. Reaction R01518 (BcrFT9_01692, BcrFT9_01434, BcrFT9_03964, BcrFT9_02873, BcrFT9_04112), as in step 8 of reaction sequence 1.
(4) 3-Phospho-D-glycerate <=> 3-Phospho-D-glyceroyl phosphate. Reaction R01512 (BcrFT9_04114), as in step 7 of reaction sequence 1.
(5) 3-Phospho-D-glyceroyl phosphate <=> D-Glyceraldehyde 3-phosphate. Reaction R01061 (BcrFT9_04115, BcrFT9_03630), as in step 6 of reaction sequence 1. Alternatively: Reaction R01063 (BcrFT9_03630), as in step 6 of reaction sequence 1.
(6) D-Glyceraldehyde 3-phosphate <=> Glycerone phosphate. Reaction R01015 (BcrFT9_04113), as in step 5 of reaction sequence 1.
(7) Glycerone phosphate + D-Glyceraldehyde 3-phosphate <=> D-Fructose 1,6-bisphosphate. Reaction R01068 (BcrFT9_04284), as in step 4 of reaction sequence 1.
(8) D-Fructose 1,6-bisphosphate => D-Fructose 6-phosphate. D-Fructose 1,6-bisphosphate + H2O <=> D-Fructose 6-phosphate + Orthophosphate (R00762, EC 3.1.3.11). Catalysed by fructose-1,6-bisphosphatase II: BcrFT9_04282, BcrFT9_03958.

Reaction sequence 3
(1) Pyruvate + Thiamin diphosphate => 2-(alpha-Hydroxyethyl)thiamine diphosphate. Pyruvate + Thiamin diphosphate <=> 2-(alpha-Hydroxyethyl)thiamine diphosphate + CO2 (R00014, EC 1.2.4.1). Catalysed by pyruvate dehydrogenase E1 component subunit alpha: BcrFT9_03086; pyruvate dehydrogenase E1 component subunit beta: BcrFT9_03085.
(2) 2-(alpha-Hydroxyethyl)thiamine diphosphate + Enzyme N6-(lipoyl)lysine <=> [Dihydrolipoyllysine-residue acetyltransferase] S-acetyldihydrolipoyllysine + Thiamin diphosphate (R03270, EC 1.2.4.1). Catalysed by pyruvate dehydrogenase E1 component subunit alpha: BcrFT9_03086; pyruvate dehydrogenase E1 component subunit beta: BcrFT9_03085.
(3) [Dihydrolipoyllysine-residue acetyltransferase] S-acetyldihydrolipoyllysine <=> Acetyl-CoA + Enzyme N6-(dihydrolipoyl)lysine. Acetyl-CoA + Enzyme N6-(dihydrolipoyl)lysine <=> CoA + [Dihydrolipoyllysine-residue acetyltransferase] S-acetyldihydrolipoyllysine (R02569, EC 2.3.1.12). Catalysed by pyruvate dehydrogenase E2 component (dihydrolipoyllysine-residue acetyltransferase): BcrFT9_02183, BcrFT9_03084.
- Alternative to steps 1-3: Pyruvate => Acetyl-CoA. Pyruvate + CoA + NAD+ <=> Acetyl-CoA + CO2 + NADH + H+ (R00209, EC 1.2.1.104). Catalysed by pyruvate dehydrogenase E1 component subunit alpha: BcrFT9_03086; pyruvate dehydrogenase E1 component subunit beta: BcrFT9_03085; dihydrolipoyl dehydrogenase: BcrFT9_02182, BcrFT9_03083, BcrFT9_03263; pyruvate dehydrogenase E2 component (dihydrolipoyllysine-residue acetyltransferase): BcrFT9_02183, BcrFT9_03084. Alternatively: 2 Reduced ferredoxin + Acetyl-CoA + CO2 + 2 H+ <=> 2 Oxidized ferredoxin + Pyruvate + CoA (R01196, EC 1.2.7.11). Catalysed by 2-oxoglutarate/2-oxoacid ferredoxin oxidoreductase subunit alpha: BcrFT9_02903; 2-oxoglutarate/2-oxoacid ferredoxin oxidoreductase subunit beta: BcrFT9_02902.
(4) Enzyme N6-(dihydrolipoyl)lysine <=> Enzyme N6-(lipoyl)lysine. Enzyme N6-(dihydrolipoyl)lysine + NAD+ <=> Enzyme N6-(lipoyl)lysine + NADH + H+ (R07618, EC 1.8.1.4). Catalysed by dihydrolipoyl dehydrogenase: BcrFT9_02182, BcrFT9_03083, BcrFT9_03263.

Further reactions
- alpha-D-Glucose <=> beta-D-Glucose (R01602, EC 5.1.3.3). Catalysed by aldose 1-epimerase: BcrFT9_01735.
- beta-D-Glucose => beta-D-Glucose 6-phosphate. ATP + beta-D-Glucose <=> ADP + beta-D-Glucose 6-phosphate (R01600, EC 2.7.1.2). Catalysed by glucokinase: BcrFT9_01505, BcrFT9_03348.
- alpha-D-Glucose 6-phosphate <=> beta-D-Glucose 6-phosphate (R02739, EC 5.3.1.9). Catalysed by glucose-6-phosphate isomerase: BcrFT9_03908.
- alpha-D-Glucose 6-phosphate <=> beta-D-Fructose 6-phosphate (R02740, EC 5.3.1.9). Catalysed by glucose-6-phosphate isomerase: BcrFT9_03908.
- D-Glyceraldehyde 3-phosphate => 3-Phospho-D-glycerate. D-Glyceraldehyde 3-phosphate + NADP+ + H2O <=> 3-Phospho-D-glycerate + NADPH + H+ (R01058, EC 1.2.1.9). Catalysed by glyceraldehyde-3-phosphate dehydrogenase (NADP+): BcrFT9_00778, BcrFT9_03495.
- Acetate => Acetyl-CoA. ATP + Acetate + CoA <=> AMP + Diphosphate + Acetyl-CoA (R00235, EC 6.2.1.1). Catalysed by acetyl-CoA synthetase: BcrFT9_02002, BcrFT9_03682, BcrFT9_03698.
- Acetaldehyde <=> Acetate. Acetaldehyde + NAD+ + H2O <=> Acetate + NADH + H+ (R00710, EC 1.2.1.3). Catalysed by aldehyde dehydrogenase (NAD+): BcrFT9_02222, BcrFT9_02713.
- (S)-Lactate <=> Pyruvate. (S)-Lactate + NAD+ <=> Pyruvate + NADH + H+ (R00703, EC 1.1.1.27). Catalysed by L-lactate dehydrogenase: BcrFT9_01580, BcrFT9_03991.
- Ethanol <=> Acetaldehyde. Ethanol + NAD+ <=> Acetaldehyde + NADH + H+ (R00754, EC 1.1.1.1). Catalysed by alcohol dehydrogenase: BcrFT9_02038, BcrFT9_01769.
- D-Glucose 1-phosphate <=> alpha-D-Glucose 6-phosphate (R00959, EC 5.4.2.2). Catalysed by phosphoglucomutase: BcrFT9_03928.
- D-Glucose => alpha-D-Glucose 6-phosphate. Protein N(pi)-phospho-L-histidine + D-Glucose <=> Protein histidine + alpha-D-Glucose 6-phosphate (R02738, EC 2.7.1.199). Catalysed by sugar PTS system EIIA component: BcrFT9_04270; glucose PTS system EIICBA or EIICB component: BcrFT9_03160.
- Salicin => Salicin 6-phosphate. Protein N(pi)-phospho-L-histidine + Salicin <=> Protein histidine + Salicin 6-phosphate (R04394, EC 2.7.1.-). Catalysed by sugar PTS system EIIA component: BcrFT9_04270.
- Salicin 6-phosphate => beta-D-Glucose 6-phosphate. Salicin 6-phosphate + H2O <=> Salicyl alcohol + beta-D-Glucose 6-phosphate (R05134, EC 3.2.1.86). Catalysed by 6-phospho-beta-glucosidase: BcrFT9_04165.
- Arbutin => Arbutin 6-phosphate. Protein N(pi)-phospho-L-histidine + Arbutin <=> Protein histidine + Arbutin 6-phosphate (R05132, EC 2.7.1.-). Catalysed by sugar PTS system EIIA component: BcrFT9_04270.
- Arbutin 6-phosphate => beta-D-Glucose 6-phosphate. Arbutin 6-phosphate + H2O <=> Hydroquinone + beta-D-Glucose 6-phosphate (R05133, EC 3.2.1.86). Catalysed by 6-phospho-beta-glucosidase: BcrFT9_04165.

Compounds on the reference map, across all species
Pyruvate; Acetyl-CoA; D-Glucose; Acetate; Oxaloacetate; Thiamin diphosphate; Phosphoenolpyruvate; Acetaldehyde; D-Fructose 6-phosphate; D-Glucose 1-phosphate; Glycerone phosphate; D-Glyceraldehyde 3-phosphate; (S)-Lactate; 3-Phospho-D-glycerate; beta-D-Glucose; 3-Phospho-D-glyceroyl phosphate; alpha-D-Glucose; D-Fructose 1,6-bisphosphate; Ethanol; 2-Phospho-D-glycerate; alpha-D-Glucose 6-phosphate; 2,3-Bisphospho-D-glycerate; beta-D-Glucose 6-phosphate; Salicin; 2-(alpha-Hydroxyethyl)thiamine diphosphate; Arbutin; Arbutin 6-phosphate; Salicin 6-phosphate; Enzyme N6-(lipoyl)lysine; Enzyme N6-(dihydrolipoyl)lysine; [Dihydrolipoyllysine-residue acetyltransferase] S-acetyldihydrolipoyllysine

Name of this pathway: Glycolysis / Gluconeogenesis - Bacillus cereus FT9
KEGG pathway bcef00010
Class: Metabolism > Carbohydrate metabolism

Glycolysis is the process of converting glucose into pyruvate and generating small amounts of ATP (energy) and NADH (reducing power). It is a central pathway that produces important precursor metabolites: six-carbon compounds of glucose-6P and fructose-6P and three-carbon compounds of glycerone-P, glyceraldehyde-3P, glycerate-3P, phosphoenolpyruvate, and pyruvate. Acetyl-CoA, another important precursor metabolite, is produced by oxidative decarboxylation of pyruvate. When the enzyme genes of this pathway are examined in completely sequenced genomes, the reaction steps of three-carbon compounds from glycerone-P to pyruvate form a conserved core module, which is found in almost all organisms and which sometimes contains operon structures in bacterial genomes. Gluconeogenesis is a synthesis pathway of glucose from noncarbohydrate precursors. It is essentially a reversal of glycolysis with minor variations of alternative paths.

Modules complete in this genome
- Glycolysis, core module involving three-carbon compounds (M00002)
- Gluconeogenesis, oxaloacetate => fructose-6P (M00003)
- Glycolysis (Embden-Meyerhof pathway), glucose => pyruvate (M00001)
- Pyruvate oxidation, pyruvate => acetyl-CoA (M00307)

Related pathways
- Citrate cycle (TCA cycle); Pentose phosphate pathway; Starch and sucrose metabolism; Pyruvate metabolism; Propanoate metabolism; Carbon fixation by Calvin cycle
